2702.99 (emmamglass/Gardnerella_Pangenome): genome-scale metabolic model of Gardnerella vaginalis
File 2702.99.sbml in the GitHub repository emmamglass/Gardnerella_Pangenome.

The model has 731 reactions, 820 metabolites and 445 genes. Metabolites by compartment: cytosol 772, extracellular 48.
The model file names no subsystems; reactions are grouped by the subsystem or pathway that their identifiers have in BiGG, VMH, KEGG or MetaCyc, so a group may be only a fragment of its pathway.

Subsystems (reactions, genes):
- Reactions with no subsystem: 88, 62
- Purine metabolism: 61, 73
- Exchange and demand reactions: 49, 0
- Transport: 45, 0
- Fatty acid biosynthesis: 36, 5
- Pyrimidine metabolism: 33, 52
- Metabolism of xenobiotics by cytochrome P450: 20, 2
- Glycolysis / Gluconeogenesis: 19, 24
- Aminoacyl-tRNA biosynthesis: 19, 23
- Cysteine and methionine metabolism: 16, 16
- Starch and sucrose metabolism: 15, 17
- Arginine and proline metabolism: 15, 13
- One carbon pool by folate: 14, 9
- Pentose phosphate pathway: 13, 16
- Phenylalanine, tyrosine and tryptophan biosynthesis: 12, 14
- Amino sugar and nucleotide sugar metabolism: 12, 10
- Folate biosynthesis: 11, 4
- Glycine, serine and threonine metabolism: 11, 13
- Porphyrin and chlorophyll metabolism: 10, 11
- Nicotinate and nicotinamide metabolism: 10, 11
- Alanine, aspartate and glutamate metabolism: 10, 13
- Terpenoid backbone biosynthesis: 9, 6
- Peptidoglycan biosynthesis: 8, 12
- Glycerophospholipid metabolism: 7, 5
- Ubiquinone and other terpenoid-quinone biosynthesis: 7, 4
- Pantothenate and CoA biosynthesis: 7, 5
- Fructose and mannose metabolism: 6, 7
- Drug metabolism - other enzymes: 6, 5
- Selenocompound metabolism: 6, 15
- Thiamine metabolism: 6, 4
- Propanoate metabolism: 5, 6
- Glycerolipid metabolism: 5, 8
- Riboflavin metabolism: 5, 4
- Galactose metabolism: 5, 7
- Tyrosine metabolism: 5, 5
- Phenylalanine metabolism: 5, 8
- Streptomycin biosynthesis: 4, 4
- Pyruvate metabolism: 4, 4
- Valine, leucine and isoleucine degradation: 4, 3
- Limonene and pinene degradation: 4, 1
- Drug metabolism - cytochrome P450: 4, 2
- Vitamin B6 metabolism: 4, 4
- Pentose and glucuronate interconversions: 3, 4
- Inositol phosphate metabolism: 3, 1
- Glyoxylate and dicarboxylate metabolism: 3, 4
- Nitrogen metabolism: 3, 5
- Carbon fixation in photosynthetic organisms: 3, 4
- D-Glutamine and D-glutamate metabolism: 3, 4
- Valine, leucine and isoleucine biosynthesis: 3, 3
- Lysine biosynthesis: 3, 6
- Aminobenzoate degradation: 3, 3
- Methane metabolism: 3, 3
- D-Alanine metabolism: 2, 3
- Butanoate metabolism: 2, 2
- Sphingolipid metabolism: 2, 3
- Taurine and hypotaurine metabolism: 2, 2
- Citrate cycle (TCA cycle): 2, 3
- Fatty Acid Degradation: 2, 3
- Chloroalkane and chloroalkene degradation: 2, 3
- Naphthalene degradation: 2, 2
- Tryptophan metabolism: 2, 2
- Cyanoamino acid metabolism: 2, 1
- Glutathione metabolism: 2, 1
- Biotin metabolism: 2, 2
- Histidine metabolism: 2, 1
- yersiniabactin biosynthesis: 2, 0
- Glycosphingolipid biosynthesis - ganglio series: 1, 1
- Biosynthesis of ansamycins: 1, 2
- N-Glycan biosynthesis: 1, 2
- Ascorbate and aldarate metabolism: 1, 1
- Butirosin and neomycin biosynthesis: 1, 1
- cyanate degradation: 1, 1
- Caprolactam degradation: 1, 1
- phenazine-1-carboxylate biosynthesis: 1, 1
- Synthesis and degradation of ketone bodies: 1, 1
- Zeatin biosynthesis: 1, 1
- Fatty acid elongation: 1, 1
- Retinol metabolism: 1, 1
- S-methyl-5'-thioadenosine degradation III: 1, 1
- Styrene degradation: 1, 2
- molybdenum cofactor biosynthesis: 1, 2
- Sulfur metabolism: 1, 1
- enterobacterial common antigen biosynthesis: 1, 1
- Phenylpropanoid biosynthesis: 1, 1
- Chlorocyclohexane and chlorobenzene degradation: 1, 1
- superpathway of seleno-compound metabolism: 1, 2
- Nitrotoluene degradation: 1, 1
- Steroid hormone biosynthesis: 1, 1
- ribose phosphorylation: 1, 0
- lovastatin biosynthesis: 1, 0
- archaetidylserine and archaetidylethanolamine biosynthesis: 1, 0
- assimilatory sulfate reduction II: 1, 0
- Steroid biosynthesis: 1, 0
- oleate biosynthesis III (cyanobacteria): 1, 0
- indolmycin biosynthesis: 1, 0
- superpathway of chorismate metabolism: 1, 0
- superpathway of indole-3-acetate conjugate biosynthesis: 1, 0
- superpathway of coenzyme A biosynthesis III (mammals): 1, 0
- hydrogen sulfide biosynthesis II (mammalian): 1, 0
- pyruvate to cytochrome bo oxidase electron transfer: 1, 0
- nitrogen fixation I (ferredoxin): 1, 0
- hydrogen production I: 1, 0
- iron reduction and absorption: 1, 0
- histamine degradation: 1, 0

Biomass reaction Biomass Reaction: 0.4 Protein biosynthesis + 0.15 RNA transcription + 0.05 DNA replication + 0.05 Lipid + 0.2 Cofactor Pool + 20 H2O + 20 ATP => Biomass + 20 ADP + 20 Phosphate